A KEGG organism pathway
Organism: Rubrivivax gelatinosus (Prokaryotes > Bacteria > Betaproteobacteria > Rubrivivax) (part 9 of 9)
The steps and any description are KEGG's general ones. This genome's genes are matched to them by orthology.

Further reactions
* Glutathione disulfide <=> Glutathione. Hydrogen peroxide + 2 Glutathione <=> Glutathione disulfide + 2 H2O (R00274, EC 1.11.1.9). Catalysed by glutathione peroxidase: bsaA (RGE_01730).
* Glutathione disulfide <=> Glutathione. 2 Glutathione + ROOH <=> Glutathione disulfide + H2O + ROH (R12578, EC 1.11.1.27). Catalysed by glutaredoxin/glutathione-dependent peroxiredoxin: RGE_03390.
* L-Fuculose 1-phosphate <=> Glycerone phosphate. L-Fuculose 1-phosphate <=> Glycerone phosphate + (S)-Lactaldehyde (R02262, EC 4.1.2.17). Catalysed by L-fuculose-phosphate aldolase: RGE_11170, RGE_26360.
* Nitroalkane <=> Nitrite. Ethylnitronate + Oxygen + Reduced FMN <=> Acetaldehyde + Nitrite + FMN + H2O (R00025, EC 1.13.12.16). Catalysed by nitronate monooxygenase: RGE_07410, RGE_25010, RGE_27780.
* Peptide <=> L-Proline. Peptide + H2O <=> L-Proline + Peptide (R00135, EC 3.4.11.5). Catalysed by proline iminopeptidase: pip (RGE_40510).
* (R)-Malate <=> Pyruvate. (R)-Malate + NAD+ <=> Pyruvate + CO2 + NADH + H+ (R00215, EC 1.1.1.83). Catalysed by tartrate dehydrogenase/decarboxylase / D-malate dehydrogenase: yeaU (RGE_40160).
* 4-Hydroxy-2-oxoglutarate <=> Glyoxylate. 4-Hydroxy-2-oxoglutarate <=> Pyruvate + Glyoxylate (R00470, EC 4.1.3.42). Catalysed by 2-dehydro-3-deoxyphosphogluconate aldolase / (4S)-4-hydroxy-2-oxoglutarate aldolase: eda.
* L-Asparagine <=> L-Aspartate. L-Asparagine + H2O <=> L-Aspartate + Ammonia (R00485, EC 3.5.1.1). Catalysed by L-asparaginase: ansB (RGE_23980).
* Formamide <=> Ammonia. Formamide + H2O <=> Formate + Ammonia (R00524, EC 3.5.1.49). Catalysed by formamidase: fmdA (RGE_20560).
* L-Asparagine <=> L-Aspartate. ATP + L-Aspartate + L-Glutamine + H2O <=> AMP + Diphosphate + L-Asparagine + L-Glutamate (R00578, EC 6.3.5.4). Catalysed by asparagine synthase (glutamine-hydrolysing): asnB (RGE_04200), RGE_04290, RGE_04450, RGE_06970.
* ITP <=> IMP. ITP + H2O <=> IMP + Diphosphate (R00720, EC 3.6.1.66). Catalysed by XTP/dITP diphosphohydrolase: RGE_35470.
* ITP <=> IDP. ATP + IDP <=> ADP + ITP (R00722, EC 2.7.4.6). Catalysed by nucleoside-diphosphate kinase: ndk.
* Ethanol <=> Acetaldehyde. Ethanol + NADP+ <=> Acetaldehyde + NADPH + H+ (R00746, EC 1.1.1.2). Catalysed by alcohol dehydrogenase (NADP+): RGE_23040.
* Ethanol <=> Acetaldehyde. Ethanol + NAD+ <=> Acetaldehyde + NADH + H+ (R00754, EC 1.1.1.1). Catalysed by S-(hydroxymethyl)glutathione dehydrogenase / alcohol dehydrogenase: frmA; alcohol dehydrogenase: adhB; alcohol / (R,R)-butanediol / aldehyde dehydrogenase: adh.
* D-Ribose <=> D-Ribose 5-phosphate. ATP + D-Ribose <=> ADP + D-Ribose 5-phosphate (R01051, EC 2.7.1.15). Catalysed by ribokinase: rbsK (RGE_17680).
* ADP-ribose <=> D-Ribose 5-phosphate. ADP-ribose + H2O <=> AMP + D-Ribose 5-phosphate (R01054, EC 3.6.1.13, 3.6.1.-). Catalysed by ADP-ribose diphosphatase: RGE_15710.
* O-Acetyl-L-homoserine <=> L-Homocysteine. O-Acetyl-L-homoserine + Hydrogen sulfide <=> L-Homocysteine + Acetate (R01287, EC 2.5.1.49). Catalysed by O-acetylhomoserine (thiol)-lyase: RGE_15820, RGE_19910.
* Acyl-[acyl-carrier protein] <=> trans-2,3-Dehydroacyl-[acyl-carrier protein]. Acyl-[acyl-carrier protein] + NADP+ <=> trans-2,3-Dehydroacyl-[acyl-carrier protein] + NADPH + H+ (R01404, EC 1.3.1.10). Catalysed by enoyl-[acyl-carrier protein] reductase I: fabI.
* 5-Methylcytosine <=> Thymine. 5-Methylcytosine + H2O <=> Thymine + Ammonia (R01411, EC 3.5.4.1). Catalysed by cytosine/creatinine deaminase: codA.
* Cob(I)alamin <=> Cobamide coenzyme. ATP + Cob(I)alamin <=> Triphosphate + Cobamide coenzyme (R01492, EC 2.5.1.17). Catalysed by cob(I)alamin adenosyltransferase: cobO.
* Deoxycytidine <=> dCMP. dCMP + H2O <=> Deoxycytidine + Orthophosphate (R01664, EC 3.1.3.5, 3.1.3.89). Catalysed by 5'-nucleotidase: RGE_07790, RGE_45750; 5'/3'-nucleotidase: surE; 5'-nucleotidase: RGE_20350; 5'-nucleotidase / UDP-sugar diphosphatase: RGE_05350.
* Butanoic acid <=> Butanoyl-CoA. Butanoyl-CoA + Acetate <=> Butanoic acid + Acetyl-CoA (R01179, EC 2.8.3.8). Catalysed by acetate CoA/acetoacetate CoA-transferase alpha subunit: RGE_01260, RGE_01400, atoD; acetate CoA/acetoacetate CoA-transferase beta subunit: RGE_01270, RGE_01410, atoA.
* Pyridoxal <=> Pyridoxamine. Pyridoxamine + H2O + Oxygen <=> Pyridoxal + Ammonia + Hydrogen peroxide (R01710, EC 1.4.3.5). Catalysed by pyridoxamine 5'-phosphate oxidase: pdxH, RGE_41590.
* Pyridoxal <=> Pyridoxine. Pyridoxine + Oxygen <=> Pyridoxal + Hydrogen peroxide (R01711, EC 1.4.3.5). Catalysed by pyridoxamine 5'-phosphate oxidase: pdxH, RGE_41590.
* (R)-S-Lactoylglutathione <=> (R)-Lactate. (R)-S-Lactoylglutathione + H2O <=> Glutathione + (R)-Lactate (R01736, EC 3.1.2.6). Catalysed by hydroxyacylglutathione hydrolase: RGE_06510, gloB (RGE_32750).
* 2-Keto-D-gluconic acid <=> D-Gluconic acid. D-Gluconic acid + NADP+ <=> 2-Keto-D-gluconic acid + NADPH + H+ (R01739, EC 1.1.1.215). Catalysed by glyoxylate/hydroxypyruvate/2-ketogluconate reductase: RGE_23550.
* O-Acetyl-L-homoserine <=> L-Homoserine. Acetyl-CoA + L-Homoserine <=> CoA + O-Acetyl-L-homoserine (R01776, EC 2.3.1.31). Catalysed by homoserine O-acetyltransferase/O-succinyltransferase: metX.
* O-Acetyl-L-homoserine <=> L-Homocysteine. O-Acetyl-L-homoserine + Thiosulfate + Thioredoxin + H+ <=> L-Homocysteine + Sulfite + Thioredoxin disulfide + Acetate (R02026). Catalysed by O-acetylhomoserine (thiol)-lyase: RGE_15820, RGE_19910.
* Arachidonate <=> Phosphatidylcholine. Phosphatidylcholine + H2O <=> 1-Acyl-sn-glycero-3-phosphocholine + Arachidonate (R01317, EC 3.1.1.4). Catalysed by phospholipase A1/A2: pldA.
* Nicotinamide-beta-riboside <=> Nicotinamide. Nicotinamide-beta-riboside + Orthophosphate <=> Nicotinamide + alpha-D-Ribose 1-phosphate (R02294, EC 2.4.2.1). Catalysed by purine-nucleoside phosphorylase: punA.
* Nicotinamide-beta-riboside <=> Nicotinamide D-ribonucleotide. Nicotinamide D-ribonucleotide + H2O <=> Nicotinamide-beta-riboside + Orthophosphate (R02323, EC 3.1.3.5). Catalysed by 5'-nucleotidase: RGE_07790, RGE_45750; 5'/3'-nucleotidase: surE; 5'-nucleotidase / UDP-sugar diphosphatase: RGE_05350.
* Nicotinamide D-ribonucleotide <=> NAD+. ATP + Nicotinamide D-ribonucleotide <=> Diphosphate + NAD+ (R00137, EC 2.7.7.18). Catalysed by nicotinate-nucleotide adenylyltransferase: nadD.
* Nicotinamide D-ribonucleotide <=> Nicotinate D-ribonucleotide. Nicotinamide D-ribonucleotide + H2O <=> Nicotinate D-ribonucleotide + Ammonia (R02322, EC 3.5.1.42). Catalysed by nicotinamide-nucleotide amidase: RGE_45200.
* Deoxycytidine <=> Deoxyuridine. Deoxycytidine + H2O <=> Deoxyuridine + Ammonia (R02485, EC 3.5.4.5). Catalysed by cytidine deaminase: RGE_11860, cdd.
* Deoxyuridine <=> dUMP. dUMP + H2O <=> Deoxyuridine + Orthophosphate (R02102, EC 3.1.3.5, 3.1.3.89). Catalysed by 5'-nucleotidase: RGE_07790, RGE_45750; 5'/3'-nucleotidase: surE; 5'-nucleotidase: RGE_20350; 5'-nucleotidase / UDP-sugar diphosphatase: RGE_05350.
* Deoxyuridine <=> Uracil. Deoxyuridine + Orthophosphate <=> Uracil + 2-Deoxy-D-ribose 1-phosphate (R02484, EC 2.4.2.4, 2.4.2.1). Catalysed by thymidine phosphorylase: deoA; purine-nucleoside phosphorylase: punA.
* (R)-Lactaldehyde <=> Methylglyoxal. (R)-Lactaldehyde + NAD+ <=> Methylglyoxal + NADH + H+ (R02527, EC 1.1.1.79). Catalysed by glyoxylate/hydroxypyruvate reductase: RGE_45190.
* (R)-S-Lactoylglutathione <=> Methylglyoxal. (R)-S-Lactoylglutathione <=> Glutathione + Methylglyoxal (R02530, EC 4.4.1.5). Catalysed by lactoylglutathione lyase: gloA (RGE_12430), RGE_26740, gloA (RGE_34450).
* beta-D-Fructose 6-phosphate <=> alpha-D-Glucose 6-phosphate. alpha-D-Glucose 6-phosphate <=> beta-D-Fructose 6-phosphate (R02740, EC 5.3.1.9). Catalysed by glucose-6-phosphate isomerase: pgi.
* 2-Deoxy-D-ribose 5-phosphate <=> D-Glyceraldehyde 3-phosphate. 2-Deoxy-D-ribose 5-phosphate <=> D-Glyceraldehyde 3-phosphate + Acetaldehyde (R01066, EC 4.1.2.4). Catalysed by deoxyribose-phosphate aldolase: deoC (RGE_45740).
* 2-Deoxy-D-ribose 5-phosphate <=> Deoxyribose. 2-Deoxy-D-ribose 5-phosphate + ADP <=> Deoxyribose + ATP (R02750, EC 2.7.1.15). Catalysed by ribokinase: rbsK.
* 3-Oxoacyl-[acyl-carrier protein] <=> (3R)-3-Hydroxyacyl-[acyl-carrier protein]. (3R)-3-Hydroxyacyl-[acyl-carrier protein] + NADP+ <=> 3-Oxoacyl-[acyl-carrier protein] + NADPH + H+ (R02767, EC 1.1.1.100). Catalysed by 3-oxoacyl-[acyl-carrier protein] reductase: RGE_09700, RGE_21750, RGE_29640, RGE_29800, fabG, RGE_41310, RGE_42180.
* (3R)-3-Hydroxyacyl-[acyl-carrier protein] <=> trans-2,3-Dehydroacyl-[acyl-carrier protein]. (3R)-3-Hydroxyacyl-[acyl-carrier protein] <=> trans-2,3-Dehydroacyl-[acyl-carrier protein] + H2O (R10208, EC 4.2.1.59). Catalysed by 3-hydroxyacyl-[acyl-carrier-protein] dehydratase: fabZ.
* UDP-N-acetylmuramoyl-L-alanine <=> UDP-N-acetylmuramoyl-L-alanyl-D-glutamate. ATP + UDP-N-acetylmuramoyl-L-alanine + D-Glutamate <=> ADP + Orthophosphate + UDP-N-acetylmuramoyl-L-alanyl-D-glutamate (R02783, EC 6.3.2.9). Catalysed by UDP-N-acetylmuramoylalanine--D-glutamate ligase: murD (RGE_09520).
* UDP-N-acetylmuramoyl-L-alanyl-gamma-D-glutamyl-L-lysine <=> UDPMurNAc(oyl-L-Ala-D-gamma-Glu-L-Lys-D-Ala-D-Ala). ATP + UDP-N-acetylmuramoyl-L-alanyl-gamma-D-glutamyl-L-lysine + D-Alanyl-D-alanine <=> ADP + Orthophosphate + UDPMurNAc(oyl-L-Ala-D-gamma-Glu-L-Lys-D-Ala-D-Ala) (R04573, EC 6.3.2.10). Catalysed by UDP-N-acetylmuramoyl-tripeptide--D-alanyl-D-alanine ligase: murF.
* UDPMurNAc(oyl-L-Ala-D-gamma-Glu-L-Lys-D-Ala-D-Ala) <=> MurAc(oyl-L-Ala-D-gamma-Glu-L-Lys-D-Ala-D-Ala)-diphospho-undecaprenol. UDPMurNAc(oyl-L-Ala-D-gamma-Glu-L-Lys-D-Ala-D-Ala) + di-trans,poly-cis-Undecaprenyl phosphate <=> UMP + MurAc(oyl-L-Ala-D-gamma-Glu-L-Lys-D-Ala-D-Ala)-diphospho-undecaprenol (R05629, EC 2.7.8.13). Catalysed by phospho-N-acetylmuramoyl-pentapeptide-transferase: mraY.
* MurAc(oyl-L-Ala-D-gamma-Glu-L-Lys-D-Ala-D-Ala)-diphospho-undecaprenol <=> Undecaprenyl-diphospho-N-acetylmuramoyl-(N-acetylglucosamine)-L-alanyl-gamma-D-glutamyl-L-lysyl-D-alanyl-D-alanine. MurAc(oyl-L-Ala-D-gamma-Glu-L-Lys-D-Ala-D-Ala)-diphospho-undecaprenol + UDP-N-acetyl-alpha-D-glucosamine <=> Undecaprenyl-diphospho-N-acetylmuramoyl-(N-acetylglucosamine)-L-alanyl-gamma-D-glutamyl-L-lysyl-D-alanyl-D-alanine + UDP (R05662, EC 2.4.1.227). Catalysed by UDP-N-acetylglucosamine--N-acetylmuramyl-(pentapeptide) pyrophosphoryl-undecaprenol N-acetylglucosamine transferase: murG.
* XTP <=> Xanthosine 5'-phosphate. XTP + H2O <=> Xanthosine 5'-phosphate + Diphosphate (R02720, EC 3.6.1.66). Catalysed by XTP/dITP diphosphohydrolase: RGE_35470.
* Pantetheine <=> Pantetheine 4'-phosphate. ATP + Pantetheine <=> ADP + Pantetheine 4'-phosphate (R02971, EC 2.7.1.33). Catalysed by type III pantothenate kinase: coaX.
* Reduced coenzyme F420 <=> Coenzyme F420. Coenzyme F420 + Hydrogen <=> Reduced coenzyme F420 (R03025, EC 1.12.98.1). Catalysed by coenzyme F420 hydrogenase subunit beta: RGE_14160.
* 3-Mercaptolactate <=> Mercaptopyruvate. 3-Mercaptolactate + NAD+ <=> Mercaptopyruvate + NADH + H+ (R03104, EC 1.1.1.27). Catalysed by L-lactate dehydrogenase: ldh.
* UDP-N-acetylmuramoyl-L-alanine <=> UDP-N-acetylmuramate. ATP + UDP-N-acetylmuramate + L-Alanine <=> ADP + Orthophosphate + UDP-N-acetylmuramoyl-L-alanine (R03193, EC 6.3.2.8). Catalysed by UDP-N-acetylmuramate--alanine ligase: murC (RGE_09550).
* 2-Carboxy-2,5-dihydro-5-oxofuran-2-acetate <=> 2-Oxo-2,3-dihydrofuran-5-acetate. 2-Carboxy-2,5-dihydro-5-oxofuran-2-acetate <=> 2-Oxo-2,3-dihydrofuran-5-acetate + CO2 (R03470, EC 4.1.1.44). Catalysed by 4-carboxymuconolactone decarboxylase: RGE_06360, RGE_32800.
* 2',3'-Cyclic AMP <=> 3'-AMP. 2',3'-Cyclic AMP + H2O <=> 3'-AMP (R03537, EC 3.1.4.16). Catalysed by 2',3'-cyclic-nucleotide 2'-phosphodiesterase / 3'-nucleotidase: cpdB (RGE_32330).
* 3'-AMP <=> Adenosine. 3'-AMP + H2O <=> Adenosine + Orthophosphate (R01562, EC 3.1.3.6). Catalysed by 2',3'-cyclic-nucleotide 2'-phosphodiesterase / 3'-nucleotidase: cpdB; 5'/3'-nucleotidase: surE.
* 2',3'-Cyclic UMP <=> 3'-UMP. 2',3'-Cyclic UMP + H2O <=> 3'-UMP (R03538, EC 3.1.4.16). Catalysed by 2',3'-cyclic-nucleotide 2'-phosphodiesterase / 3'-nucleotidase: cpdB.
* 3'-UMP <=> Uridine. 3'-UMP + H2O <=> Uridine + Orthophosphate (R01877, EC 3.1.3.6). Catalysed by 2',3'-cyclic-nucleotide 2'-phosphodiesterase / 3'-nucleotidase: cpdB; 5'/3'-nucleotidase: surE.
* Carbamate <=> Carbamoyl phosphate. ATP + Carbamate <=> ADP + Carbamoyl phosphate (R01395, EC 2.7.2.2, 6.3.5.5). Catalysed by carbamate kinase: arcC; carbamoyl-phosphate synthase large subunit: carB; carbamoyl-phosphate synthase small subunit: carA.
* L-Selenocysteine <=> L-Alanine + Hydrogen selenide. L-Selenocysteine + Reduced acceptor <=> Hydrogen selenide + L-Alanine + Acceptor (R03599, EC 4.4.1.16). Catalysed by cysteine desulfurase / selenocysteine lyase: RGE_19940.
* Hydrogen selenide <=> Selenophosphoric acid. ATP + Hydrogen selenide + H2O <=> AMP + Selenophosphoric acid + Orthophosphate (R03595, EC 2.7.9.3). Catalysed by selenide, water dikinase: selD (RGE_03920).
* Selenophosphoric acid <=> L-Selenocysteinyl-tRNA(Sec). L-Seryl-tRNA(Sec) + Selenophosphoric acid <=> L-Selenocysteinyl-tRNA(Sec) + Orthophosphate (R08219, EC 2.9.1.1). Catalysed by L-seryl-tRNA(Ser) seleniumtransferase: selA (RGE_11380).
* Linoleate <=> Phosphatidylcholine. Phosphatidylcholine + H2O <=> 1-Acyl-sn-glycero-3-phosphocholine + Linoleate (R07064, EC 3.1.1.4). Catalysed by phospholipase A1/A2: pldA.
* Glutaminyl-tRNA <=> L-Glutamine. ATP + L-Glutamine + tRNA(Gln) <=> AMP + Diphosphate + Glutaminyl-tRNA (R03652, EC 6.1.1.18). Catalysed by glutaminyl-tRNA synthetase: glnS (RGE_38590).
* Phylloquinone <=> Phylloquinol. Phylloquinone + NADH + H+ <=> Phylloquinol + NAD+ (R03816, EC 1.6.5.2). Catalysed by NAD(P)H dehydrogenase (quinone): RGE_23910; NAD(P)H dehydrogenase (quinone): RGE_20750.
* Glutaminyl-tRNA <=> L-Glutamyl-tRNA(Gln). Glutaminyl-tRNA + L-Glutamate + Orthophosphate + ADP <=> L-Glutamyl-tRNA(Gln) + L-Glutamine + ATP + H2O (R03905, EC 6.3.5.7). Catalysed by aspartyl-tRNA(Asn)/glutamyl-tRNA(Gln) amidotransferase subunit A: RGE_01840, RGE_27400, gatA (RGE_46690); aspartyl-tRNA(Asn)/glutamyl-tRNA(Gln) amidotransferase subunit B: gatB (RGE_46700); aspartyl-tRNA(Asn)/glutamyl-tRNA(Gln) amidotransferase subunit C: gatC (RGE_46680).
* 2',3'-Cyclic CMP <=> 3'-CMP. 2',3'-Cyclic CMP + H2O <=> 3'-CMP (R03929, EC 3.1.4.16). Catalysed by 2',3'-cyclic-nucleotide 2'-phosphodiesterase / 3'-nucleotidase: cpdB.
* 3'-CMP <=> Cytidine. 3'-CMP + H2O <=> Cytidine + Orthophosphate (R02370, EC 3.1.3.6). Catalysed by 2',3'-cyclic-nucleotide 2'-phosphodiesterase / 3'-nucleotidase: cpdB; 5'/3'-nucleotidase: surE.
* 3-Hydroxyisovaleryl-CoA <=> 3-Methylcrotonyl-CoA. 3-Hydroxyisovaleryl-CoA <=> 3-Methylcrotonyl-CoA + H2O (R04137, EC 4.2.1.17). Catalysed by enoyl-CoA hydratase: paaG.
* 2-Aminoethylphosphonate <=> Phosphonoacetaldehyde. 2-Aminoethylphosphonate + Pyruvate <=> Phosphonoacetaldehyde + L-Alanine (R04152, EC 2.6.1.37). Catalysed by 2-aminoethylphosphonate-pyruvate transaminase: phnW (RGE_31460).
* (2S,3S)-3-Hydroxy-2-methylbutanoyl-CoA <=> 2-Methylbut-2-enoyl-CoA. (2S,3S)-3-Hydroxy-2-methylbutanoyl-CoA <=> 2-Methylbut-2-enoyl-CoA + H2O (R04204, EC 4.2.1.17). Catalysed by enoyl-CoA hydratase: paaG.
* 2-Methylbut-2-enoyl-CoA <=> (S)-2-Methylbutanoyl-CoA. (S)-2-Methylbutanoyl-CoA + Acceptor <=> 2-Methylbut-2-enoyl-CoA + Reduced acceptor (R03172, EC 1.3.8.1, 1.3.8.7). Catalysed by butyryl-CoA dehydrogenase: RGE_21120; acyl-CoA dehydrogenase: RGE_21100, RGE_29230.
* O-1-Alk-1-enyl-2-acyl-sn-glycero-3-phosphoethanolamine <=> 1-Alkenyl-2-acylglycerol. O-1-Alk-1-enyl-2-acyl-sn-glycero-3-phosphoethanolamine + H2O <=> 1-Alkenyl-2-acylglycerol + Ethanolamine phosphate (R07381, EC 3.1.4.3). Catalysed by phospholipase C: plc.
* Se-Methyl-L-selenocysteine <=> Methaneselenol. Se-Methyl-L-selenocysteine + H2O <=> Pyruvate + Ammonia + Methaneselenol (R09366, EC 4.4.1.1). Catalysed by cystathionine gamma-lyase: metB.
* L-Selenocystathionine <=> Selenohomocysteine. L-Selenocystathionine + H2O <=> Selenohomocysteine + Ammonia + Pyruvate (R04941, EC 4.4.1.13). Catalysed by cysteine-S-conjugate beta-lyase: metC.
* Selenohomocysteine <=> L-Selenomethionine. Selenohomocysteine + 5-Methyltetrahydropteroyltri-L-glutamate <=> L-Selenomethionine + Tetrahydropteroyltri-L-glutamate (R09365, EC 2.1.1.13). Catalysed by 5-methyltetrahydrofolate--homocysteine methyltransferase: RGE_02080, metH.
* L-Selenomethionine <=> Methaneselenol. L-Selenomethionine + H2O <=> Methaneselenol + Ammonia + 2-Oxobutanoate (R04770, EC 4.4.1.1). Catalysed by cystathionine gamma-lyase: metB.
* L-Selenomethionine <=> Selenomethionyl-tRNA(Met). ATP + L-Selenomethionine + tRNA(Met) <=> AMP + Diphosphate + Selenomethionyl-tRNA(Met) (R04773, EC 6.1.1.10). Catalysed by methionyl-tRNA synthetase: metG (RGE_36710).
* 2',3'-Cyclic GMP <=> Guanosine 3'-phosphate. 2',3'-Cyclic GMP + H2O <=> Guanosine 3'-phosphate (R05135, EC 3.1.4.16). Catalysed by 2',3'-cyclic-nucleotide 2'-phosphodiesterase / 3'-nucleotidase: cpdB.
* Guanosine 3'-phosphate <=> Guanosine. Guanosine 3'-phosphate + H2O <=> Guanosine + Orthophosphate (R02148, EC 3.1.3.6). Catalysed by 2',3'-cyclic-nucleotide 2'-phosphodiesterase / 3'-nucleotidase: cpdB; 5'/3'-nucleotidase: surE.
* trans-3-Chloroallyl aldehyde <=> trans-3-Chloro-2-propene-1-ol. trans-3-Chloro-2-propene-1-ol + NAD+ <=> trans-3-Chloroallyl aldehyde + NADH + H+ (R05233, EC 1.1.1.1). Catalysed by S-(hydroxymethyl)glutathione dehydrogenase / alcohol dehydrogenase: frmA; alcohol dehydrogenase: adhB.
* cis-3-Chloroallyl aldehyde <=> cis-3-Chloro-2-propene-1-ol. cis-3-Chloro-2-propene-1-ol + NAD+ <=> cis-3-Chloroallyl aldehyde + NADH + H+ (R05234, EC 1.1.1.1). Catalysed by S-(hydroxymethyl)glutathione dehydrogenase / alcohol dehydrogenase: frmA; alcohol dehydrogenase: adhB.
* Chloroacetic acid <=> Glycolate. Chloroacetic acid + H2O <=> Glycolate + Hydrochloric acid (R05287, EC 3.8.1.2). Catalysed by 2-haloacid dehalogenase: RGE_45940.
* cis-2-Chloro-4-carboxymethylenebut-2-en-1,4-olide <=> 2-Chloromaleylacetate. cis-2-Chloro-4-carboxymethylenebut-2-en-1,4-olide + H2O <=> 2-Chloromaleylacetate (R05511, EC 3.1.1.45). Catalysed by carboxymethylenebutenolidase: RGE_33820.
* Cobalt-precorrin 3 <=> Cobalt-precorrin 4. Cobalt-precorrin 3 + S-Adenosyl-L-methionine <=> Cobalt-precorrin 4 + S-Adenosyl-L-homocysteine (R05809, EC 2.1.1.131). Catalysed by precorrin-3B C17-methyltransferase / cobalt-factor III methyltransferase: cobJ.
* L-Allothreonine <=> Glycine. L-Allothreonine <=> Glycine + Acetaldehyde (R06171, EC 4.1.2.48). Catalysed by threonine aldolase: RGE_36580.
* (R,R)-Tartaric acid <=> 2-Hydroxy-3-oxosuccinate. (R,R)-Tartaric acid + NAD+ <=> 2-Hydroxy-3-oxosuccinate + NADH + H+ (R06180, EC 1.1.1.93). Catalysed by tartrate dehydrogenase/decarboxylase / D-malate dehydrogenase: yeaU.
* 1-(1-Alkenyl)-sn-glycero-3-phosphoethanolamine <=> O-1-Alk-1-enyl-2-acyl-sn-glycero-3-phosphoethanolamine. O-1-Alk-1-enyl-2-acyl-sn-glycero-3-phosphoethanolamine + H2O <=> 1-(1-Alkenyl)-sn-glycero-3-phosphoethanolamine + Carboxylate (R07379, EC 3.1.1.4). Catalysed by phospholipase A1/A2: pldA.
* 4-Fluoromuconolactone <=> 2-Maleylacetate. 4-Fluoromuconolactone + H2O <=> 2-Maleylacetate + Hydrofluoric acid (R08121, EC 3.1.1.45). Catalysed by carboxymethylenebutenolidase: RGE_33820.
* Chlorophyll b <=> Chlorophyllide b. Chlorophyllide b + Phytyl diphosphate <=> Chlorophyll b + Diphosphate (R09067, EC 2.5.1.62). Catalysed by chlorophyll/bacteriochlorophyll a synthase: bchG.
* (S)-2-Aminobutanoate <=> 2-Oxobutanoate. (S)-2-Aminobutanoate + 2-Oxoglutarate <=> 2-Oxobutanoate + L-Glutamate (R10991, EC 2.6.1.42). Catalysed by branched-chain amino acid aminotransferase: ilvE, RGE_12190.
* (S)-2-Aminobutanoate <=> gamma-L-Glutamyl-L-2-aminobutyrate. ATP + L-Glutamate + (S)-2-Aminobutanoate <=> ADP + Orthophosphate + gamma-L-Glutamyl-L-2-aminobutyrate (R10993, EC 6.3.2.2). Catalysed by glutamate---cysteine ligase: gshA.
* gamma-L-Glutamyl-L-2-aminobutyrate <=> Ophthalmate. ATP + gamma-L-Glutamyl-L-2-aminobutyrate + Glycine <=> ADP + Orthophosphate + Ophthalmate (R10994, EC 6.3.2.3). Catalysed by glutathione synthase: gshB.
* H. pylori KDO2-lipid IVA <=> Stearoyl-KDO2-lipid IVA. Octadecanoyl-[acyl-carrier protein] + H. pylori KDO2-lipid IVA <=> Stearoyl-KDO2-lipid IVA + Acyl-carrier protein (R12193, EC 2.3.1.-). Catalysed by Kdo2-lipid IVA lauroyltransferase/acyltransferase: RGE_05100, RGE_05110.
* Acyl-[acyl-carrier protein] <=> Acyl phosphate. Acyl-[acyl-carrier protein] + Orthophosphate <=> Acyl phosphate + Acyl-carrier protein (R12240, EC 2.3.1.274). Catalysed by phosphate acyltransferase: plsX (RGE_41140).
* Acyl-[acyl-carrier protein] + Malonyl-[acyl-carrier protein] <=> 3-Oxoacyl-[acyl-carrier protein] + CO2 + Acyl-carrier protein (R02768, EC 2.3.1.179). Catalysed by 3-oxoacyl-[acyl-carrier-protein] synthase II: RGE_17260, fabF.
* Magnesium protoporphyrin monomethyl ester + S-Adenosyl-L-methionine + H2O <=> 13(1)-Hydroxy-magnesium-protoporphyrin IX 13-monomethyl ester + 5'-Deoxyadenosine + L-Methionine (R06268, EC 1.21.98.3). Catalysed by anaerobic magnesium-protoporphyrin IX monomethyl ester cyclase: bchE (RGE_45840).
* 13(1)-Hydroxy-magnesium-protoporphyrin IX 13-monomethyl ester + S-Adenosyl-L-methionine <=> 13(1)-Oxo-magnesium-protoporphyrin IX 13-monomethyl ester + 5'-Deoxyadenosine + L-Methionine (R06269, EC 1.21.98.3). Catalysed by anaerobic magnesium-protoporphyrin IX monomethyl ester cyclase: bchE.
* 13(1)-Oxo-magnesium-protoporphyrin IX 13-monomethyl ester + S-Adenosyl-L-methionine <=> Divinylprotochlorophyllide + 5'-Deoxyadenosine + L-Methionine (R06270, EC 1.21.98.3). Catalysed by anaerobic magnesium-protoporphyrin IX monomethyl ester cyclase: bchE.

Other genes on the map
* ccoN (RGE_31930): Cbb3-type cytochrome oxidase subunit 1 CcoN [K00404; EC 7.1.1.9]
* ccoO (RGE_31920): Cbb3-type cytochrome oxidase subunit 2 CcoO [K00405]
* ccoP (RGE_31900): Cbb3-type cytochrome oxidase subunit 3 CcoP [K00406]
* ccoQ (RGE_31910): Cbb3-type cytochrome oxidase subunit CcoQ [K00407]
* petA (RGE_10480): ubiquinol-cytochrome c reductase, iron-sulfur subunit PetA [K00411; EC 7.1.1.8]
* petA2 (RGE_21410): ubiquinol-cytochrome c reductase, iron-sulfur subunit PetA2 [K00411; EC 7.1.1.8]
* petB (RGE_10490): cytochrome b PetB [K00412]
* petC (RGE_10500): cytochrome c1 PetC [K00413]
* RGE_34180: putative fatty acid desaturase [K00507; EC 1.14.19.1]
* atpB (RGE_02290): ATP synthase subunit a AtpB [K02108]
* atpF (RGE_02270): ATP synthase subunit b AtpF [K02109]
* atpE (RGE_02280): ATP synthase subunit c AtpE [K02110]
* atpA (RGE_02250): ATP synthase subunit alpha AtpA [K02111; EC 7.1.2.2, 7.2.2.1]
* atpD (RGE_02230): ATP synthase subunit beta AtpD [K02112; EC 7.1.2.2, 7.2.2.1]
* atpH (RGE_02260): ATP synthase subunit delta AtpH [K02113]
* atpC (RGE_02220): ATP synthase epsilon chain AtpC [K02114]
* atpG (RGE_02240): ATP synthase gamma chain AtpG [K02115]
* ctaG (RGE_41850): cytochrome c oxidase assembly protein CtaG [K02258]
* ctaD (RGE_41860): cytochrome c oxidase subunit 1 CtaD [K02274; EC 7.1.1.9]
* ctaC (RGE_41870): cytochrome c oxidase subunit 2 CtaC [K02275; EC 7.1.1.9]
* ctaE (RGE_41830): cytochrome c oxidase subunit 3 CtaE [K02276; EC 7.1.1.9]
* RGE_13820: lipopolysaccharide heptosyltransferase [K02841; EC 2.4.99.23]
* ftsI (RGE_09480): peptidoglycan synthetase FtsI [K03587; EC 3.4.16.4]
* mtgA (RGE_42220): monofunctional biosynthetic peptidoglycan transglycosylase MtgA [K03814; EC 2.4.99.28]
* vanB (RGE_11670): vanillate O-demethylase oxidoreductase VanB [K03863]
* mrcA (RGE_08160): penicillin-binding protein 1A MrcA [K05366; EC 2.4.99.28, 3.4.16.4]
* mrcA (RGE_12210): penicillin-binding protein 1A MrcA [K05366; EC 2.4.99.28, 3.4.16.4]
* mrdA (RGE_46640): penicillin-binding protein 2 MrdA [K05515; EC 3.4.16.4]
* dacC (RGE_44100): D-alanyl-D-alanine carboxypeptidase DacC [K07258; EC 3.4.16.4]
* dacB (RGE_04750): D-alanyl-D-alanine carboxypeptidase DacB [K07259; EC 3.4.16.4, 3.4.21.-]
* nirM (RGE_06590): cytochrome c551 NirM [K08738]
* cyc8H (RGE_06670): high-potential cytochrome c8 [K08738]
* RGE_22050: putative cytochrome c-551 [K08738]
* cyc8L (RGE_33740): low-potential cytochrome c8 [K08738]
* RGE_23320: calcium incorporation protein MxaA [K16256]
* RGE_23310: von Willebrand factor, type A [K16257]
* mxaK (RGE_23300): putative MxaK-like protein [K16258]
* mxaL (RGE_23290): putative MxaL-like protein [K16259]
* RGE_03860: sterol-binding domain protein [K24843]
* RGE_22790: N-acylglucosamine 2-epimerase family protein [K29027; EC 5.3.1.7]

This pathway is Metabolic pathways - Rubrivivax gelatinosus.
KEGG pathway rge01100

Modules complete in this genome
* Valine/isoleucine biosynthesis, pyruvate => valine / 2-oxobutanoate => isoleucine (M00019)
* Serine biosynthesis, glycerate-3P => serine (M00020)
* Cysteine biosynthesis, serine => cysteine (M00021)
* Shikimate pathway, phosphoenolpyruvate + erythrose-4P => chorismate (M00022)
* Tryptophan biosynthesis, chorismate => tryptophan (M00023)
* Phenylalanine biosynthesis, chorismate => phenylpyruvate => phenylalanine (M00024)
* Tyrosine biosynthesis, chorismate => HPP => tyrosine (M00025)
* Tetrahydrofolate biosynthesis, GTP => THF (M00126)
* Fumarate reductase, prokaryotes (M00150)
* Histidine biosynthesis, PRPP => histidine (M00026)
* Ornithine biosynthesis, glutamate => ornithine (M00028)
* De novo purine biosynthesis, PRPP + glutamine => IMP (M00048)
* Adenine ribonucleotide biosynthesis, IMP => ADP,ATP (M00049)
* Guanine ribonucleotide biosynthesis, IMP => GDP,GTP (M00050)
* Pyrimidine ribonucleotide biosynthesis, UMP => UDP/UTP,CDP/CTP (M00052)
* Cytochrome c oxidase, cbb3-type (M00156)
* Deoxyribonucleotide biosynthesis, ADP/GDP/CDP/UDP => dATP/dGTP/dCTP/dUTP (M00053)
* beta-Oxidation, acyl-CoA synthesis (M00086)
* CMP-KDO biosynthesis, ribulose-5P => CMP-KDO (M00063)
* C1-unit interconversion, prokaryotes (M00140)
* Cysteine biosynthesis, homocysteine + serine => cysteine (M00338)
* Histidine degradation, histidine => N-formiminoglutamate => glutamate (M00045)
* NADH:quinone oxidoreductase, prokaryotes (M00144)
* Succinate dehydrogenase, prokaryotes (M00149)
* Citrate cycle, first carbon oxidation, oxaloacetate => 2-oxoglutarate (M00010)
* Citrate cycle, second carbon oxidation, 2-oxoglutarate => oxaloacetate (M00011)
* Glyoxylate cycle (M00012)
* Glycolysis, core module involving three-carbon compounds (M00002)
* Gluconeogenesis, oxaloacetate => fructose-6P (M00003)
* PRPP biosynthesis, ribose-5P => PRPP (M00005)
* Glycolysis (Embden-Meyerhof pathway), glucose => pyruvate (M00001)
* NAD biosynthesis, aspartate => quinolinate => NAD (M00115)
* Glutathione biosynthesis, glutamate => glutathione (M00118)
* Pentose phosphate pathway, non-oxidative phase, fructose-6P => ribose-5P (M00007)
* Citrate cycle (TCA cycle, Krebs cycle) (M00009)
* Proline biosynthesis, glutamate => proline (M00015)
* Lysine biosynthesis, succinyl-DAP pathway, aspartate => lysine (M00016)
* Threonine biosynthesis, aspartate => homoserine => threonine (M00018)
* Coenzyme A biosynthesis, pantothenate => CoA (M00120)
* Heme biosynthesis, plants and bacteria, glutamate => heme (M00121)
* Cobalamin biosynthesis, cobyrinate a,c-diamide => cobalamin (M00122)
* Lycopene biosynthesis, geranylgeranyl-PP => lycopene (M00097)
* Cytochrome bc1 complex respiratory unit (M00151)
* Cytochrome c oxidase, prokaryotes (M00155)
* UDP-Glc biosynthesis, Glc => UDP-Glc (M00549)
* Glycine cleavage system (M00621)
* Isoleucine biosynthesis, threonine => 2-oxobutanoate => isoleucine (M00570)
* F-type ATPase, prokaryotes and chloroplasts (M00157)
* Phosphate acetyltransferase-acetate kinase pathway, acetyl-CoA => acetate (M00579)
* Leucine biosynthesis, 2-oxoisovalerate => 2-oxoisocaproate (M00432)
* Fatty acid biosynthesis, initiation (M00082)
* Fatty acid biosynthesis, elongation (M00083)
* CAM (Crassulacean acid metabolism), dark (M00168)
* Pyruvate oxidation, pyruvate => acetyl-CoA (M00307)
* beta-Oxidation (M00087)
* Phosphatidylethanolamine (PE) biosynthesis, PA => PS => PE (M00093)
* Reductive pentose phosphate cycle (Calvin cycle) (M00165)
* CAM (Crassulacean acid metabolism), light (M00169)
* Nitrogen fixation, nitrogen => ammonia (M00175)
* Arginine biosynthesis, ornithine => arginine (M00844)
* Glycogen degradation, glycogen => glucose-6P (M00855)
* dTDP-L-Rha biosynthesis, Glc-1P => dTDP-L-Rha (M00793)
* Glycogen biosynthesis, glucose-1P => glycogen/starch (M00854)
* Lipoic acid biosynthesis, plants and bacteria, octanoyl-ACP => dihydrolipoyl-E2/H (M00881)
* Molybdenum cofactor biosynthesis, GTP => molybdenum cofactor (M00880)
* Pyrimidine deoxyribonucleotide biosynthesis, UDP => dTTP (M00938)
* Proline degradation, proline => glutamate (M00970)
* Guanine ribonucleotide degradation, GMP => Urate (M00959)
* UDP-GlcNAc biosynthesis, prokaryotes, Fru-6P => UDP-GlcNAc (M00909)
* Adenine ribonucleotide degradation, AMP => Urate (M00958)
* Thiamine salvage pathway, HMP/HET => TMP (M00899)
* Ubiquinone biosynthesis, O2-independent, prokaryotes, chorismate (+ polyprenyl-PP) => ubiquinol (M00989)
* UDP-MurNAc biosynthesis, Fru-6P => UDP-MurNAc (M00995)
* GDP-L-Fuc biosynthesis, GDP-Man => GDP-L-Fuc (M01016)
* Spirilloxanthin biosynthesis, bacteria, lycopene => spirilloxanthin (M01039)
* UDP-GlcA/GalA biosynthesis, UDP-Glc => UDP-GlcA => UDP-GalA (M00999)
* GDP-D-Rha4N biosynthesis, Fru-6P => GDP-D-Rha4N (M01006)
* UDP-Galf biosynthesis, UDP-Glc => UDP-Galf (M01004)
* Sulfide oxidation, sulfide => sulfur (M00985)
* GDP-Man biosynthesis, Fru-6P => GDP-Man (M01000)

Related pathways
* Glycolysis / Gluconeogenesis; Citrate cycle (TCA cycle); Pentose phosphate pathway; Pentose and glucuronate interconversions; Fructose and mannose metabolism; Galactose metabolism; Ascorbate and aldarate metabolism; Fatty acid biosynthesis; Fatty acid degradation; Ubiquinone and other terpenoid-quinone biosynthesis; Oxidative phosphorylation; Arginine biosynthesis; Purine metabolism; Pyrimidine metabolism; Alanine, aspartate and glutamate metabolism; Glycine, serine and threonine metabolism; Monobactam biosynthesis; Cysteine and methionine metabolism; Valine, leucine and isoleucine degradation; Valine, leucine and isoleucine biosynthesis; Lysine biosynthesis; Lysine degradation; Penicillin and cephalosporin biosynthesis; Arginine and proline metabolism; Carbapenem biosynthesis; Histidine metabolism; Tyrosine metabolism; Phenylalanine metabolism; Chlorocyclohexane and chlorobenzene degradation; Benzoate degradation; Fluorobenzoate degradation; Tryptophan metabolism; Phenylalanine, tyrosine and tryptophan biosynthesis; Novobiocin biosynthesis; beta-Alanine metabolism; Taurine and hypotaurine metabolism; Phosphonate and phosphinate metabolism; Selenocompound metabolism; Cyanoamino acid metabolism; D-Amino acid metabolism; Glutathione metabolism; Starch and sucrose metabolism; Amino sugar and nucleotide sugar metabolism; Streptomycin biosynthesis; Polyketide sugar unit biosynthesis; Acarbose and validamycin biosynthesis; Lipopolysaccharide biosynthesis; O-Antigen nucleotide sugar biosynthesis; Exopolysaccharide biosynthesis; Peptidoglycan biosynthesis; Teichoic acid biosynthesis; Glycerolipid metabolism; Inositol phosphate metabolism; Glycerophospholipid metabolism; Ether lipid metabolism; alpha-Linolenic acid metabolism; Pyruvate metabolism; Toluene degradation; Chloroalkane and chloroalkene degradation; Naphthalene degradation; Aminobenzoate degradation; Glyoxylate and dicarboxylate metabolism; Nitrotoluene degradation; Propanoate metabolism; Styrene degradation; Butanoate metabolism; C5-Branched dibasic acid metabolism; One carbon pool by folate; Methane metabolism; Carbon fixation by Calvin cycle; Other carbon fixation pathways; Thiamine metabolism; Riboflavin metabolism; Vitamin B6 metabolism; Nicotinate and nicotinamide metabolism; Pantothenate and CoA biosynthesis; Biotin metabolism; Lipoic acid metabolism; Folate biosynthesis; Porphyrin metabolism; Terpenoid backbone biosynthesis; Carotenoid biosynthesis; Pinene, camphor and geraniol degradation; Nitrogen metabolism; Sulfur metabolism; Degradation of flavonoids; Biosynthesis of various plant secondary metabolites; Biosynthesis of unsaturated fatty acids; Biosynthesis of vancomycin group antibiotics
